AGORA2 Yersinia enterocolitica subsp palearctica YE 149: Thiamine metabolism
Organism: Yersinia enterocolitica subsp palearctica YE 149
14 reactions and 21 genes.

1. 4-amino-5-hydroxymethyl-2-methylpyrimidine synthetase (AHMMPS)
   5-amino-1-(5-phospho-D-ribosyl)imidazole + H2O → 4-Amino-5-hydroxymethyl-2-methylpyrimidine + glycolaldehyde + 0.5 O2 + phosphate  (cytosol)
   Genes: YE149_RS04430
   MetaNetX MNXR80464

2. hydroxymethylpyrimidine kinase (ATP) (HMPK1), EC 2.7.1.49
   4-Amino-5-hydroxymethyl-2-methylpyrimidine + ATP → 4-Amino-2-methyl-5-phosphomethylpyrimidine + ADP + H+  (cytosol)
   Genes: YE149_RS00600
   MetaNetX MNXR2985

3. phosphomethylpyrimidine kinase (PMPK), EC 2.7.4.7
   4-Amino-2-methyl-5-phosphomethylpyrimidine + ATP → 2-Methyl-4-amino-5-hydroxymethylpyrimidine diphosphate + ADP  (cytosol)
   Genes: 1329365.3.4309_18.peg
   MetaNetX MNXR69768

4. thiamine-phosphate diphosphorylase (TMPPP), EC 2.5.1.3
   2-Methyl-4-amino-5-hydroxymethylpyrimidine diphosphate + 4-Methyl-5-(2-phosphoethyl)-thiazole + H+ → Diphosphate + Thiamin monophosphate  (cytosol)
   Genes: YE149_RS04435
   MetaNetX MNXR55960

5. thiamine-phosphate kinase (TMPK), EC 2.7.4.16
   ATP + Thiamin monophosphate → ADP + Thiamine diphosphate  (cytosol)
   Genes: WP_005166506.1 or YE149_RS11025

6. Thiamine-phosphate diphosphorylase (TMPPP_1)
   2-Methyl-4-amino-5-hydroxymethylpyrimidine diphosphate + 4-Methyl-5-[2-(phosphonooxy)ethyl]-1,3-thiazole-2-carboxylate + 2 H+ ⇌ CO2 + Diphosphate + Thiamin monophosphate  (cytosol)
   Genes: 1329365.3.3481_5.peg

7. 4-amino-2-methyl-5-phosphomethylpyrimidine synthetase (AMPMS2)
   5-amino-1-(5-phospho-D-ribosyl)imidazole + H2O + NAD+ → 4-Amino-2-methyl-5-phosphomethylpyrimidine + 2 Formate + 3 H+ + NADH  (cytosol)
   MetaNetX MNXR68362

8. 4-amino-2-methyl-5-phosphomethylpyrimidine synthetase (AMPMS3)
   5-amino-1-(5-phospho-D-ribosyl)imidazole + S-Adenosyl-L-methionine → 4-Amino-2-methyl-5-phosphomethylpyrimidine + carbon monoxide + 5-Deoxyadenosine + Formate + 2 H+ + L-methionine  (cytosol)
   Genes: 1329365.3.3482_16.peg

9. tRNA uracil 4-sulfurtransferase (THII)
   Adenylyl-[ThiS protein] + S-sulfanylcysteine-[IscS protein] + NADPH ⇌ AMP + HS-[IscS protein] + NADP+ + Thiocarboxy-[ThiS protein]  (cytosol)
   Genes: 1329365.3.2054_15.peg

10. Thiazole synthase (DXYTST)
   1-deoxy-D-xylulose 5-phosphate + Iminoglycine + Thiocarboxy-[ThiS protein] ⇌ 2-[(2R,5Z)-2-Carboxy-4-methylthiazol-5(2H)-ylidene]ethyl phosphate + 2 H2O + H+ + [ThiS protein]  (cytosol)
   Genes: 1329365.3.3478.peg

11. thiazole phosphate synthesis (THZPSN)
   ATP + L-cysteine + 1-deoxy-D-xylulose 5-phosphate + L-tyrosine → 4-Hydroxy-benzyl alcohol + 4-Methyl-5-(2-phosphoethyl)-thiazole + L-alanine + AMP + CO2 + H2O + H+ + Diphosphate  (cytosol)
   Genes: unknown gene and YE149_RS04445 and YE149_RS04450 and YE149_RS04440 and unknown gene and WP_032899846.1
   MetaNetX MNXR69971

12. thiamine kinase (TMK), EC 2.7.1.89
   ATP + Thiamin → ADP + H+ + Thiamin monophosphate  (cytosol)
   Genes: (WP_005157990.1 or YE149_RS17895) or WP_005157439.1

13. thiaminase (TMN), EC 3.5.99.2
   H2O + Thiamin → 4-Amino-5-hydroxymethyl-2-methylpyrimidine + 4-Methyl-5-(2-hydroxyethyl)-thiazole + H+  (cytosol)
   Genes: WP_005163359.1 or YE149_RS11855
   MetaNetX MNXR5106

14. hydroxyethylthiazole kinase (HETZK), EC 2.7.1.50
   4-Methyl-5-(2-hydroxyethyl)-thiazole + ATP → 4-Methyl-5-(2-phosphoethyl)-thiazole + ADP + H+  (cytosol)
   Genes: YE149_RS09530 or WP_005157239.1
   MetaNetX MNXR2946